2-Oxocarboxylic acid metabolism - Paracoccus alcaliphilus
KEGG pathway palp01210
Organism: Paracoccus alcaliphilus (Prokaryotes > Bacteria > Alphaproteobacteria > Paracoccus)
Projected from a reference pathway through KEGG orthologs, so not all of it need apply to this organism.
Class: Pathway map

[Valine/isoleucine biosynthesis, pyruvate => valine / 2-oxobutanoate => isoleucine (module M00019, complete in this genome)]
1) Pyruvate => (S)-2-Acetolactate. (S)-2-Acetolactate + CO2 <=> 2 Pyruvate (R00226, EC 2.2.1.6). Catalysed by acetolactate synthase I/II/III large subunit: JHW40_07585, JHW40_21015, JHW40_22820; acetolactate synthase I/III small subunit: ilvN (JHW40_07580).
2) (S)-2-Acetolactate <=> 3-Hydroxy-3-methyl-2-oxobutanoic acid (R05071, EC 1.1.1.86). Catalysed by ketol-acid reductoisomerase: ilvC (JHW40_18025).
3) 3-Hydroxy-3-methyl-2-oxobutanoic acid => (R)-2,3-Dihydroxy-3-methylbutanoate. (R)-2,3-Dihydroxy-3-methylbutanoate + NADP+ <=> 3-Hydroxy-3-methyl-2-oxobutanoic acid + NADPH + H+ (R04440, EC 1.1.1.86). Catalysed by ketol-acid reductoisomerase: ilvC.
Alternative to steps 2-3: (S)-2-Acetolactate => (R)-2,3-Dihydroxy-3-methylbutanoate. (R)-2,3-Dihydroxy-3-methylbutanoate + NADP+ <=> (S)-2-Acetolactate + NADPH + H+ (R04439, EC 1.1.1.86). Catalysed by ketol-acid reductoisomerase: ilvC.
4) (R)-2,3-Dihydroxy-3-methylbutanoate => 3-Methyl-2-oxobutanoic acid. (R)-2,3-Dihydroxy-3-methylbutanoate <=> 3-Methyl-2-oxobutanoic acid + H2O (R04441, EC 4.2.1.9). Catalysed by dihydroxy-acid dehydratase: ilvD (JHW40_18010).
5) 3-Methyl-2-oxobutanoic acid <=> L-Valine. L-Valine + 2-Oxoglutarate <=> 3-Methyl-2-oxobutanoic acid + L-Glutamate (R01214, EC 2.6.1.42). Catalysed by branched-chain amino acid aminotransferase: JHW40_05860.
6) New starting compound: 2-Oxobutanoate => (S)-2-Aceto-2-hydroxybutanoate. Pyruvate + 2-Oxobutanoate <=> (S)-2-Aceto-2-hydroxybutanoate + CO2 (R08648, EC 2.2.1.6). Catalysed by acetolactate synthase I/II/III large subunit: JHW40_07585, JHW40_21015, JHW40_22820; acetolactate synthase I/III small subunit: ilvN.
7) (S)-2-Aceto-2-hydroxybutanoate <=> (R)-3-Hydroxy-3-methyl-2-oxopentanoate (R05069, EC 1.1.1.86). Catalysed by ketol-acid reductoisomerase: ilvC.
8) (R)-3-Hydroxy-3-methyl-2-oxopentanoate => (R)-2,3-Dihydroxy-3-methylpentanoate. (R)-2,3-Dihydroxy-3-methylpentanoate + NADP+ <=> (R)-3-Hydroxy-3-methyl-2-oxopentanoate + NADPH + H+ (R05068, EC 1.1.1.86). Catalysed by ketol-acid reductoisomerase: ilvC.
9) (R)-2,3-Dihydroxy-3-methylpentanoate => (S)-3-Methyl-2-oxopentanoic acid. (R)-2,3-Dihydroxy-3-methylpentanoate <=> (S)-3-Methyl-2-oxopentanoic acid + H2O (R05070, EC 4.2.1.9). Catalysed by dihydroxy-acid dehydratase: ilvD.
10) (S)-3-Methyl-2-oxopentanoic acid <=> L-Isoleucine. L-Isoleucine + 2-Oxoglutarate <=> (S)-3-Methyl-2-oxopentanoic acid + L-Glutamate (R02199, EC 2.6.1.42). Catalysed by branched-chain amino acid aminotransferase: JHW40_05860.

[Citrate cycle, first carbon oxidation, oxaloacetate => 2-oxoglutarate (module M00010, complete in this genome)]
1) Oxaloacetate + Acetyl-CoA => Citrate. Citrate + CoA <=> Acetyl-CoA + H2O + Oxaloacetate (R00351, EC 2.3.3.1). Catalysed by citrate synthase: gltA (JHW40_17545).
2) Citrate => Isocitrate. Citrate <=> cis-Aconitate + H2O (R01325, EC 4.2.1.3). Catalysed by aconitate hydratase: acnA (JHW40_16735). Then: Isocitrate <=> cis-Aconitate + H2O (R01900, EC 4.2.1.3). Catalysed by aconitate hydratase: acnA. Alternatively: Citrate <=> Isocitrate (R01324, EC 4.2.1.3). Catalysed by aconitate hydratase: acnA.
3) Isocitrate => 2-Oxoglutarate. Isocitrate + NADP+ <=> Oxalosuccinate + NADPH + H+ (R01899, EC 1.1.1.42). Catalysed by isocitrate dehydrogenase: JHW40_16965. Then: Oxalosuccinate <=> 2-Oxoglutarate + CO2 (R00268, EC 1.1.1.42). Catalysed by isocitrate dehydrogenase: JHW40_16965. Alternatively: Isocitrate + NADP+ <=> 2-Oxoglutarate + CO2 + NADPH + H+ (R00267, EC 1.1.1.42). Catalysed by isocitrate dehydrogenase: JHW40_16965.

[Ornithine biosynthesis, glutamate => ornithine (module M00028, complete in this genome)]
1) L-Glutamate => N-Acetyl-L-glutamate. Acetyl-CoA + L-Glutamate <=> CoA + N-Acetyl-L-glutamate (R00259, EC 2.3.1.1). Catalysed by glutamate N-acetyltransferase / amino-acid N-acetyltransferase: argJ (JHW40_06300).
2) N-Acetyl-L-glutamate => N-Acetyl-L-glutamate 5-phosphate. ATP + N-Acetyl-L-glutamate <=> ADP + N-Acetyl-L-glutamate 5-phosphate (R02649, EC 2.7.2.8). Catalysed by acetylglutamate kinase: argB (JHW40_01485).
3) N-Acetyl-L-glutamate 5-phosphate => N-Acetyl-L-glutamate 5-semialdehyde. N-Acetyl-L-glutamate 5-semialdehyde + Orthophosphate + NADP+ <=> N-Acetyl-L-glutamate 5-phosphate + NADPH + H+ (R03443, EC 1.2.1.38). Catalysed by N-acetyl-gamma-glutamyl-phosphate reductase: argC (JHW40_18240).
4) N-Acetyl-L-glutamate 5-semialdehyde => N-Acetylornithine. N-Acetylornithine + 2-Oxoglutarate <=> N-Acetyl-L-glutamate 5-semialdehyde + L-Glutamate (R02283, EC 2.6.1.11). Catalysed by acetylornithine/N-succinyldiaminopimelate aminotransferase: JHW40_13880.
5) N-Acetylornithine => L-Ornithine. N-Acetylornithine + H2O <=> Acetate + L-Ornithine (R00669, EC 3.5.1.16). Catalysed by acetylornithine deacetylase: argE (JHW40_20040). Alternatively: N-Acetylornithine + L-Glutamate <=> L-Ornithine + N-Acetyl-L-glutamate (R02282, EC 2.3.1.35). Catalysed by glutamate N-acetyltransferase / amino-acid N-acetyltransferase: argJ.

[Leucine biosynthesis, 2-oxoisovalerate => 2-oxoisocaproate (module M00432, complete in this genome)]
1) 3-Methyl-2-oxobutanoic acid + Acetyl-CoA => alpha-Isopropylmalate. alpha-Isopropylmalate + CoA <=> Acetyl-CoA + 3-Methyl-2-oxobutanoic acid + H2O (R01213, EC 2.3.3.13). Catalysed by 2-isopropylmalate synthase: JHW40_06650.
2) alpha-Isopropylmalate => (2R,3S)-3-Isopropylmalate. alpha-Isopropylmalate <=> 2-Isopropylmaleate + H2O (R03968, EC 4.2.1.33). Catalysed by 3-isopropylmalate/(R)-2-methylmalate dehydratase large subunit: leuC (JHW40_07840); 3-isopropylmalate/(R)-2-methylmalate dehydratase small subunit: leuD (JHW40_07830). Then: (2R,3S)-3-Isopropylmalate <=> 2-Isopropylmaleate + H2O (R04001, EC 4.2.1.33). Catalysed by 3-isopropylmalate/(R)-2-methylmalate dehydratase large subunit: leuC; 3-isopropylmalate/(R)-2-methylmalate dehydratase small subunit: leuD.
3) (2R,3S)-3-Isopropylmalate => 4-Methyl-2-oxopentanoate. (2R,3S)-3-Isopropylmalate + NAD+ <=> (2S)-2-Isopropyl-3-oxosuccinate + NADH + H+ (R04426, EC 1.1.1.85). Catalysed by 3-isopropylmalate dehydrogenase: leuB (JHW40_04440), JHW40_22745. Then: 4-Methyl-2-oxopentanoate + CO2 <=> (2S)-2-Isopropyl-3-oxosuccinate (R01652). Non-enzymatic.

[Ectoine biosynthesis, aspartate => ectoine (module M00033, complete in this genome)]
1) L-Aspartate => 4-Phospho-L-aspartate. ATP + L-Aspartate <=> ADP + 4-Phospho-L-aspartate (R00480, EC 2.7.2.4). Catalysed by aspartate kinase: JHW40_06955, JHW40_07075.
2) 4-Phospho-L-aspartate => L-Aspartate 4-semialdehyde. L-Aspartate 4-semialdehyde + Orthophosphate + NADP+ <=> 4-Phospho-L-aspartate + NADPH + H+ (R02291, EC 1.2.1.11). Catalysed by aspartate-semialdehyde dehydrogenase: JHW40_04465.
3) L-Aspartate 4-semialdehyde => L-2,4-Diaminobutanoate. L-Glutamate + L-Aspartate 4-semialdehyde <=> 2-Oxoglutarate + L-2,4-Diaminobutanoate (R06977, EC 2.6.1.76). Catalysed by diaminobutyrate-2-oxoglutarate transaminase: ectB (JHW40_06965).
4) L-2,4-Diaminobutanoate => N(gamma)-Acetyldiaminobutyrate. L-2,4-Diaminobutanoate + Acetyl-CoA <=> N(gamma)-Acetyldiaminobutyrate + CoA (R06978, EC 2.3.1.178). Catalysed by L-2,4-diaminobutyric acid acetyltransferase: ectA (JHW40_06970).
5) N(gamma)-Acetyldiaminobutyrate => Ectoine. N(gamma)-Acetyldiaminobutyrate <=> H2O + Ectoine (R06979, EC 4.2.1.108). Catalysed by L-ectoine synthase: JHW40_06960.

[Isoleucine biosynthesis, pyruvate => 2-oxobutanoate (module M00535, partly present)]
1) Pyruvate => (R)-2-Methylmalate. Reaction R07399. No gene is listed for this step.
2) (R)-2-Methylmalate => 2-Methylmaleate. (R)-2-Methylmalate <=> 2-Methylmaleate + H2O (R03896, EC 4.2.1.35). Catalysed by 3-isopropylmalate/(R)-2-methylmalate dehydratase large subunit: leuC; 3-isopropylmalate/(R)-2-methylmalate dehydratase small subunit: leuD.
3) 2-Methylmaleate => D-erythro-3-Methylmalate. 2-Methylmaleate + H2O <=> D-erythro-3-Methylmalate (R03898, EC 4.2.1.35). Catalysed by 3-isopropylmalate/(R)-2-methylmalate dehydratase large subunit: leuC; 3-isopropylmalate/(R)-2-methylmalate dehydratase small subunit: leuD.
4) D-erythro-3-Methylmalate => 2-Oxobutanoate. 2-Oxobutanoate + CO2 + NADH + H+ <=> D-erythro-3-Methylmalate + NAD+ (R00994, EC 1.1.1.85). Catalysed by 3-isopropylmalate dehydrogenase: leuB, JHW40_22745.

[Further reactions]
Links 2-Oxoglutarate + L-Phenylalanine and L-Glutamate + Phenylpyruvate. L-Phenylalanine + 2-Oxoglutarate <=> Phenylpyruvate + L-Glutamate (R00694, EC 2.6.1.1). Catalysed by aspartate aminotransferase: JHW40_09140; aspartate aminotransferase: JHW40_00135.
Links 2-Oxoglutarate + L-Tyrosine and L-Glutamate + 3-(4-Hydroxyphenyl)pyruvate. L-Tyrosine + 2-Oxoglutarate <=> 3-(4-Hydroxyphenyl)pyruvate + L-Glutamate (R00734, EC 2.6.1.1). Catalysed by aspartate aminotransferase: JHW40_09140; aspartate aminotransferase: JHW40_00135.
2-Oxoglutarate => Succinyl-CoA. 2-Oxoglutarate + CoA + NAD+ <=> Succinyl-CoA + CO2 + NADH + H+ (R08549, EC 1.2.1.105). Catalysed by 2-oxoglutarate dehydrogenase E1 component: JHW40_01795; dihydrolipoyl dehydrogenase: lpdA (JHW40_01815), lpdA (JHW40_04090), lpdA (JHW40_06805); 2-oxoglutarate dehydrogenase E2 component (dihydrolipoamide succinyltransferase): odhB (JHW40_01800).
2-Oxoadipate => Glutaryl-CoA. 2-Oxoadipate + CoA + NAD+ <=> Glutaryl-CoA + CO2 + NADH + H+ (R01933, EC 1.2.1.-). Catalysed by dihydrolipoyl dehydrogenase: lpdA; 2-oxoglutarate dehydrogenase E2 component (dihydrolipoamide succinyltransferase): odhB.
Pyruvate => Acetyl-CoA. Pyruvate + CoA + NAD+ <=> Acetyl-CoA + CO2 + NADH + H+ (R00209, EC 1.2.1.104). Catalysed by pyruvate dehydrogenase E1 component subunit alpha: pdhA (JHW40_17910); pyruvate dehydrogenase E1 component subunit beta: JHW40_17915; pyruvate dehydrogenase E1 component: aceE (JHW40_04100); dihydrolipoyl dehydrogenase: lpdA; pyruvate dehydrogenase E2 component (dihydrolipoyllysine-residue acetyltransferase): JHW40_04095, JHW40_17920.
3-Methyl-2-oxobutanoic acid => 2-Methylpropanoyl-CoA. 3-Methyl-2-oxobutanoic acid + CoA + NAD+ <=> 2-Methylpropanoyl-CoA + CO2 + NADH + H+ (R01210, EC 1.2.1.25). Catalysed by dihydrolipoyl dehydrogenase: lpdA.
2-Oxobutanoate <=> (S)-2-Aminobutanoate. (S)-2-Aminobutanoate + 2-Oxoglutarate <=> 2-Oxobutanoate + L-Glutamate (R10991, EC 2.6.1.42). Catalysed by branched-chain amino acid aminotransferase: JHW40_05860.
(S)-3-Methyl-2-oxopentanoic acid => (S)-2-Methylbutanoyl-CoA. (S)-3-Methyl-2-oxopentanoic acid + CoA + NAD+ <=> (S)-2-Methylbutanoyl-CoA + CO2 + NADH + H+ (R03171, EC 1.2.1.25). Catalysed by dihydrolipoyl dehydrogenase: lpdA.
Oxaloacetate <=> L-Aspartate. L-Aspartate + 2-Oxoglutarate <=> Oxaloacetate + L-Glutamate (R00355, EC 2.6.1.1). Catalysed by aspartate aminotransferase: JHW40_09140; aspartate aminotransferase: JHW40_00135.
alpha-Isopropylmalate => (2R,3S)-3-Isopropylmalate. (2R,3S)-3-Isopropylmalate <=> alpha-Isopropylmalate (R10170, EC 4.2.1.33). Catalysed by 3-isopropylmalate/(R)-2-methylmalate dehydratase large subunit: leuC; 3-isopropylmalate/(R)-2-methylmalate dehydratase small subunit: leuD.
(2R,3S)-3-Isopropylmalate => 4-Methyl-2-oxopentanoate. (2R,3S)-3-Isopropylmalate + NAD+ <=> 4-Methyl-2-oxopentanoate + CO2 + NADH + H+ (R10052, EC 1.1.1.85). Catalysed by 3-isopropylmalate dehydrogenase: leuB, JHW40_22745.
4-Methyl-2-oxopentanoate <=> L-Leucine. L-Leucine + 2-Oxoglutarate <=> 4-Methyl-2-oxopentanoate + L-Glutamate (R01090, EC 2.6.1.42). Catalysed by branched-chain amino acid aminotransferase: JHW40_05860.
4-Methyl-2-oxopentanoate => 3-Methylbutanoyl-CoA. 4-Methyl-2-oxopentanoate + CoA + NAD+ <=> 3-Methylbutanoyl-CoA + CO2 + NADH + H+ (R01651, EC 1.2.1.25). Catalysed by dihydrolipoyl dehydrogenase: lpdA.
L-Alanine <=> Pyruvate. L-Alanine + Glyoxylate <=> Pyruvate + Glycine (R00369, EC 2.6.1.44). Catalysed by alanine-glyoxylate transaminase / serine-glyoxylate transaminase / serine-pyruvate transaminase: JHW40_15345.
2-(2'-Methylthio)ethylmalic acid <=> 3-(2'-Methylthio)ethylmalic acid (R08620, EC 4.2.1.170). Catalysed by 3-isopropylmalate/(R)-2-methylmalate dehydratase large subunit: leuC.
Links 2-Oxo-5-methylthiopentanoic acid and Homomethionine. 2-Oxo-5-methylthiopentanoic acid + L-Amino acid <=> Homomethionine + 2-Oxo acid (R08622, EC 2.6.1.-). Catalysed by branched-chain amino acid aminotransferase: JHW40_05860.
2-(3'-Methylthio)propylmalic acid <=> 3-(3'-Methylthio)propylmalic acid (R08624, EC 4.2.1.170). Catalysed by 3-isopropylmalate/(R)-2-methylmalate dehydratase large subunit: leuC.
Links 2-Oxo-6-methylthiohexanoic acid and Dihomomethionine. 2-Oxo-6-methylthiohexanoic acid + L-Amino acid <=> Dihomomethionine + 2-Oxo acid (R08626, EC 2.6.1.-). Catalysed by branched-chain amino acid aminotransferase: JHW40_05860.
2-(4'-Methylthio)butylmalic acid <=> 3-(4'-Methylthio)butylmalic acid (R08628, EC 4.2.1.170). Catalysed by 3-isopropylmalate/(R)-2-methylmalate dehydratase large subunit: leuC.
2-(5'-Methylthio)pentylmalic acid <=> 3-(5'-Methylthio)pentylmalic acid (R08634, EC 4.2.1.170). Catalysed by 3-isopropylmalate/(R)-2-methylmalate dehydratase large subunit: leuC.
2-(6'-Methylthio)hexylmalic acid <=> 3-(6'-Methylthio)hexylmalic acid (R08641, EC 4.2.1.170). Catalysed by 3-isopropylmalate/(R)-2-methylmalate dehydratase large subunit: leuC.
2-(7'-Methylthio)heptylmalic acid <=> 3-(7'-Methylthio)heptylmalic acid (R08645, EC 4.2.1.170). Catalysed by 3-isopropylmalate/(R)-2-methylmalate dehydratase large subunit: leuC.

[Modules complete in this genome]
Valine/isoleucine biosynthesis, pyruvate => valine / 2-oxobutanoate => isoleucine (M00019)
Ornithine biosynthesis, glutamate => ornithine (M00028)
Ectoine biosynthesis, aspartate => ectoine (M00033)
Citrate cycle, first carbon oxidation, oxaloacetate => 2-oxoglutarate (M00010)
Citrate cycle, second carbon oxidation, 2-oxoglutarate => oxaloacetate (M00011)
Leucine biosynthesis, 2-oxoisovalerate => 2-oxoisocaproate (M00432)
Pyruvate oxidation, pyruvate => acetyl-CoA (M00307)
